Methionine and cysteine metabolism in Escherichia coli KTE180
Subsystem of AGORA2 Escherichia coli KTE180, a genome-scale metabolic model of Escherichia coli KTE180, version 2.01. It holds 30 reactions and 41 genes.

1. homoserine O-succinyltransferase, EC 2.3.1.46
   L-homoserine + Succinyl-CoA → CoA + O-Succinyl-L-homoserine  (cytosol)
   Genes: 1169404.3.4389.peg

2. O-succinylhomoserine lyase reversible, EC 4.2.99.9
   L-cysteine + O-Succinyl-L-homoserine ⇌ L-cystathionine + H+ + Succinate  (cytosol)
   Genes: WP_000197200.1 or WKY_RS03520

3. cystathionine b-lyase, EC 4.4.1.8
   L-cystathionine + H2O → L-homocysteine + Ammonium + Pyruvate  (cytosol)
   Genes: 1169404.3.3308_18.peg

4. Adenosylhomocysteinase, EC 3.3.1.1
   S-Adenosyl-L-homocysteine + H2O ⇌ Adenosine + L-homocysteine  (cytosol)
   Genes: WKY_RS04065

5. Cystathionine Beta-Synthase, EC 4.2.1.22
   L-homocysteine + L-serine → L-cystathionine + H2O  (cytosol)
   Genes: 1169404.3.2669_5.peg or 1169404.3.2676_7.peg

6. Methionine Synthase, EC 2.1.1.13
   5-Methyltetrahydrofolate + L-homocysteine → H+ + L-methionine + 5,6,7,8-Tetrahydrofolate  (cytosol)
   Genes: 1169404.3.4395.peg

7. Methionine Adenosyltransferase, EC 2.5.1.6
   ATP + H2O + L-methionine → S-Adenosyl-L-methionine + phosphate + Diphosphate  (cytosol)
   Genes: WKY_RS08815

8. Methyltransferase, EC 2.1.1.-
   5 Methyltetrahydropteroyltri L glutamate + S-Adenosyl-L-homocysteine + H+ ⇌ S-Adenosyl-L-methionine + Tetrahydropteroyltri L glutamate  (cytosol)
   Genes: WP_000153955.1 or WKY_RS04130

9. S-adenosyl-L-methionine:(S)-coclaurine-N-methyltransferase
   S-Adenosyl-L-methionine + (S)-Coclaurine ⇌ S-Adenosyl-L-homocysteine + H+ + (S)-N-Methylcoclaurine  (cytosol)
   Genes: WKY_RS15920 or WP_001286588.1

10. S-adenosylhomocysteine nucleosidase reversible, EC 3.2.2.9
   S-Adenosyl-L-homocysteine + H2O ⇌ Adenine + S-Ribosyl-L-homocysteine  (cytosol)
   Genes: WKY_RS23370 and WKY_RS23370

11. S-ribosylhomocysteine cleavage enzyme, EC 4.4.1.21
   S-Ribosyl-L-homocysteine → 4,5-dihydroxy-2,3-pentanedione + L-homocysteine  (cytosol)
   Genes: WP_001130211.1 or WKY_RS10125

12. 5 methyltetrahydropteroyltriglutamate homocysteine S methyltransferase, EC 2.1.1.14
   5 Methyltetrahydropteroyltri L glutamate + L-homocysteine → L-methionine + Tetrahydropteroyltri L glutamate  (cytosol)
   Genes: 1169404.3.4186_18.peg

13. methionine g lyase, EC 4.4.1.11
   H2O + L-methionine → 2-Oxobutanoate + Methanethiol + Ammonium  (cytosol)
   Genes: WKY_RS14155

14. O-succinylhomoserine lyase (elimination), reversible, EC 4.2.99.9
   H2O + O-Succinyl-L-homoserine ⇌ 2-Oxobutanoate + H+ + Ammonium + Succinate  (cytosol)
   Genes: WP_000197200.1 or WKY_RS03520

15. L-methionine methanethiol-lyase
   L-methionine ⇌ 2-Aminobut-2-enoate + Methanethiol  (cytosol)
   Genes: WKY_RS14155

16. L-methionine-S-oxide reductase, reversible, EC 1.8.4.13, 1.8.4.14
   L-Methionine Sulfoxide + Reduced thioredoxin ⇌ H2O + L-methionine + Oxidized thioredoxin  (cytosol)
   Genes: WKY_RS01805

17. cysteine synthase (Thiosulfate), EC 2.5.1.47
   O-Acetyl-L-serine + Reduced thioredoxin + thiosulfate(2-) ⇌ Acetate + L-cysteine + H+ + Sulfite + Oxidized thioredoxin  (cytosol)
   Genes: WKY_RS11385

18. Cysteine Desulfhydrase, EC 4.4.1.1
   L-cysteine + H2O → Hydrogen sulfide + Ammonium + Pyruvate  (cytosol)
   Genes: WP_000763935.1 or WKY_RS08355

19. cysteine synthase, EC 2.5.1.47
   O-Acetyl-L-serine + Hydrogen sulfide → Acetate + L-cysteine + H+  (cytosol)
   Genes: 1169404.3.2669_5.peg or 1169404.3.2676_7.peg

20. Cysteine Transaminase, EC 2.6.1.1, 2.6.1.3
   2-Oxoglutarate + L-cysteine ⇌ L-glutamate + 3-mercaptopyruvate  (cytosol)
   Genes: WP_000612051.1

21. 2-keto-4-methylthiobutyrate transamination, EC 2.6.1.5, 2.6.1.57
   2-keto-4-methylthiobutyrate + L-glutamate → 2-Oxoglutarate + L-methionine  (cytosol)
   Genes: WKY_RS20815

22. 3-Mercaptopyruvate:Cyanide Sulfurtransferase, EC 2.8.1.2
   3-mercaptopyruvate + Sulfite → Pyruvate + thiosulfate(2-)  (cytosol)
   Genes: WKY_RS20065 or WP_000951218.1

23. 3-sulfolactate bisulfite-lyase
   3-Sulfolactate ⇌ H+ + Pyruvate + Sulfite  (cytosol)
   Genes: WKY_RS15415 or WP_001237802.1

24. 3-Mercaptolactate:NAD+ Oxidoreductase, EC 1.1.1.27
   3-Mercaptolactate + NAD+ ⇌ H+ + 3-mercaptopyruvate + NADH  (cytosol)
   Genes: WKY_RS05205

25. 3-Mercaptopyruvate Sulfurtransferase, EC 2.8.1.2
   hydrogen cyanide + 3-mercaptopyruvate → H+ + Pyruvate + thiocyanate  (cytosol)
   Genes: WKY_RS20065 or WP_000951218.1

26. O-Acetyl-L-homoserine succinate-lyase (adding cysteine), EC 2.5.1.48
   O-Acetyl-L-homoserine + L-cysteine → Acetate + L-cystathionine + H+  (cytosol)
   Genes: 1169404.3.4315.peg

27. S-adenosyl-L-methionine:S-adenosyl-L-methionine 3-amino-3-carboxypropyltransferase
   3 S-Adenosyl-L-methionine ⇌ 3 5-Methylthioadenosine + 4 H+ + Nicotianamine  (cytosol)
   Genes: WKY_RS11385

28. RE3009C
   Phosphoadenosine phosphosulfate + Reduced thioredoxin → 2 H+ + adenosine 3,5-bismonophosphate(4-) + Sulfite + Oxidized thioredoxin  (cytosol)
   Genes: (WKY_RS09770 and unknown gene) or (WP_000534662.1 or WP_000213028.1 or WP_000526507.1)

29. Serine acetyltransferase (EC 2.3.1.30)
   Acetyl-CoA + L-serine → O-Acetyl-L-serine + CoA  (cytosol)
   Genes: 1169404.3.386_4.peg or 1169404.3.3971_1.peg

30. L-Serine Ammonia-Lyase Ec:4.3.1.17
   L-serine → Ammonium + Pyruvate  (cytosol)
   Genes: WP_000624295.1 or WP_000622122.1 or ((WKY_RS09585 or WKY_RS14655 or WKY_RS07795) and (WKY_RS07795 or WKY_RS09585 or WKY_RS14655))

Genes: WP_000153955.1, WKY_RS04130, WKY_RS04065, WKY_RS23370, WKY_RS15920, WP_001286588.1, WKY_RS11385, WP_000763935.1, WKY_RS08355, 1169404.3.2669_5.peg, 1169404.3.2676_7.peg, WP_000612051.1, 1169404.3.3308_18.peg, WKY_RS20065, WP_000951218.1, 1169404.3.4389.peg, WKY_RS05205, WKY_RS08815, 1169404.3.4315.peg, WKY_RS14155, 1169404.3.4395.peg, WKY_RS01805, 1169404.3.4186_18.peg, WKY_RS09770, WP_000534662.1, WP_000213028.1, WP_000526507.1, WP_001130211.1, WKY_RS10125, 1169404.3.386_4.peg, 1169404.3.3971_1.peg, WP_000197200.1, WKY_RS03520, WKY_RS15415, WP_001237802.1, WKY_RS20815, WP_000624295.1, WP_000622122.1, WKY_RS09585, WKY_RS14655, WKY_RS07795